Galactose metabolism in Deinococcus proteolyticus (strain ATCC 35074 / DSM 20540 / JCM 6276 / NBRC 101906 / NCIMB 13154 / VKM Ac-1939 / CCM 2703)
Subsystem of Path2Models BMID000000141301, a genome-scale metabolic model of Deinococcus proteolyticus (strain ATCC 35074 / DSM 20540 / JCM 6276 / NBRC 101906 / NCIMB 13154 / VKM Ac-1939 / CCM 2703). It holds 12 reactions and 12 genes.
The model assigns no subsystems; reactions are grouped by the KEGG pathway of their KEGG reaction, so a group may be only a fragment of its pathway. Arrows are two-way because the pipeline did not curate directions.

reaction | equation | compartment | EC | gene rule | PMID
alpha-D-Glucose 1-phosphate 1,6-phosphomutase | alpha-D-glucose 6-phosphate(2-) <=> alpha-D-glucose 1-phosphate(2-) | intracellular | 5.4.2.10, 5.4.2.2, 5.4.2.5, 5.4.2.6, 5.4.2.8 | Deipr_1398 or MetaCyc_GCFA_1430_MONOMER | -
ATP:D-tagatose-6-phosphate 1-phosphotransferase | H(+) + D-tagatose 1,6-bisphosphate + ADP <=> ATP + D-tagatofuranose 6-phosphate(2-) | intracellular | 2.7.1.11, 2.7.1.144, 2.7.1.145, 2.7.1.56 | Deipr_1157 | -
CTP:D-Tagatose 6-phosphate 1-phosphotransferase | 2 H(+) + D-tagatose 1,6-bisphosphate + CDP <=> CTP(3-) + D-tagatofuranose 6-phosphate(2-) | intracellular | 2.7.1.11 | Deipr_1157 | -
UTP:D-Tagatose 6-phosphate 1-phosphotransferase | 2 H(+) + D-tagatose 1,6-bisphosphate + UDP <=> UTP (3-) + D-tagatofuranose 6-phosphate(2-) | intracellular | 2.7.1.11 | Deipr_1157 | -
ITP:D-Tagatose 6-phosphate 1-phosphotransferase | 2 H(+) + D-tagatose 1,6-bisphosphate + IDP <=> ITP(3-) + D-tagatofuranose 6-phosphate(2-) | intracellular | 2.7.1.11 | Deipr_1157 | -
Stachyose fructohydrolase | stachyose + H2O <=> beta-D-fructofuranose + manninotriose | intracellular | 3.2.1.26 | Deipr_0946 | -
Raffinose fructohydrolase | H2O + raffinose <=> melibiose + beta-D-fructofuranose | intracellular | 3.2.1.26 | Deipr_0946 | -
UDP-glucose 4-epimerase | UDP-D-glucose(2-) <=> UDP-alpha-D-galactose | intracellular | 5.1.3.2 | Deipr_1911 or Deipr_2580 or MetaCyc_GCFA_2637_MONOMER or MetaCyc_GCFA_2115_MONOMER or MetaCyc_GCFA_1965_MONOMER | -
UDP-D-galactopyranose furanomutase | UDP-alpha-D-galactose <=> UDP-alpha-D-galactofuranose | intracellular | 5.4.99.9 | MetaCyc_GCFA_2285_MONOMER | -
ATP:alpha-D-glucose 6-phosphotransferase | H(+) + alpha-D-glucose 6-phosphate(2-) + ADP <=> ATP + alpha-D-glucose | intracellular | 2.7.1.1, 2.7.1.2 | Deipr_1279 | -
alpha-D-Glucose 6-phosphate phosphohydrolase | H2O + alpha-D-glucose 6-phosphate(2-) <=> phosphate + alpha-D-glucose | intracellular | 3.1.3.9 | Deipr_1279 | -
N-acetyl-D-galactosamine 6-phosphate amidohydrolase | H2O + N-acetyl-D-galactosamine 6-phosphate <=> acetate + D-galactosamine 6-phosphate | intracellular | 3.5.1.25 | MetaCyc_GCFA_2154_MONOMER | -